Methane metabolism in Centipeda periodontii DSM 2778
Subsystem of 888060.3 (emmamglass/ProbioticsAndWomensHealth), a genome-scale metabolic model of Centipeda periodontii DSM 2778. It holds 9 reactions and 16 genes.
The model file names no subsystems; reactions are grouped by the subsystem or pathway that their identifiers have in BiGG, VMH, KEGG or MetaCyc, so a group may be only a fragment of its pathway.
Gene identifiers with a prefix, such as dba:Dbac_1566, appear to be sequence matches in KEGG and can belong to other species.

1. rxn07849 (rxn07849_c), EC 1.2.99.5
   Formylmethanofuran + H2O ⇌ Formate + Methanofuran  (cytosol)
   Genes: dba:Dbac_1566 or afg:AFULGI_00004370

2. S-FORMYLGLUTATHIONE-HYDROLASE-RXN (rxn38706_c), EC 3.1.2.12
   S-Formylglutathione + H2O ⇌ GSH + Formate + H+  (cytosol)
   Genes: sele:ADJ74_05950

3. 5,10-methylenetetrahydromethanopterin:glycine hydroxymethyltransferase (rxn15964_c), EC 2.1.2.-, 2.1.2.1
   H4MPT + L-Serine ⇌ 5,10-Methylenetetrahydromethanopterin + H2O + Glycine  (cytosol)
   Genes: selt:BCS37_00415 or sele:ADJ74_07415 or selt:BCS37_00420

4. (2S)-Lactyl-2-Diphospho-5'-Guanosine:7,8-Didemethyl-8-Hydroxy-5-Deazariboflavin Lactylphosphotransferase (rxn16235_c), EC 2.7.8.28
   7,8-didemethyl-8-hydroxy-5-deazariboflavin + lactyl-(2)-diphospho-(5')-guanosine → 10-[(2S,3S,4R)-5-{[(1S)-1-carboxylatoethyl phosphonato]oxy}-2,3,4-trihydroxypentyl]-8-hydroxy- 2,4-dioxo-2H,3H,4H,10H-pyrimido[4,5-b]quinolin-3-ide + H+ + GMP  (cytosol)
   Genes: mth:MTH_1018

5. Fructose-Bisphosphate Aldolase, Putative (rxn31335_c), EC 4.1.2.13
   Glycerone-phosphate + Glyceraldehyde3-phosphate ⇌ D-fructose-1,6-bisphosphate  (cytosol)
   Genes: lrh:LGG_02751 or selt:BCS37_05165 or selt:BCS37_00960

6. Phosphofructokinase (rxn34257_c), EC 2.7.1.11
   ATP + D-fructose-6-phosphate ⇌ D-fructose-1,6-bisphosphate + ADP + H+  (cytosol)
   Genes: selt:BCS37_03665 or selt:BCS37_11065 or selt:BCS37_10160

7. Fructose-1,6-Bisphosphatase, Putative / D-Fructose-1,6-Bisphosphate 1-Phosphohydrolase, Putative / Fbpase, Putative (rxn31218_c), EC 3.1.3.11
   H2O + D-fructose-1,6-bisphosphate ⇌ Phosphate + D-fructose-6-phosphate  (cytosol)
   Genes: selt:BCS37_08145

8. D-Arabino-Hex-3-Ulose-6-Phosphate Isomerase (rxn03644_c), EC 5.3.1.27
   D-arabino-6-Phospho-hex-3-ulose ⇌ D-fructose-6-phosphate  (cytosol)
   Genes: bgx:ESN35_00225

9. Hydrogen:Coenzyme F420 Oxidoreductase (rxn06299_c), EC 1.12.98.1
   Coenzyme F420 + H+ + H2 ⇌ Reduced coenzyme F420  (cytosol)
   Genes: mez:Mtc_2128

Genes: dba:Dbac_1566, afg:AFULGI_00004370, selt:BCS37_00415, sele:ADJ74_07415, selt:BCS37_00420, selt:BCS37_03665, selt:BCS37_11065, selt:BCS37_10160, mth:MTH_1018, lrh:LGG_02751, selt:BCS37_05165, selt:BCS37_00960, sele:ADJ74_05950, mez:Mtc_2128, selt:BCS37_08145, bgx:ESN35_00225